Methane metabolism - Rossellomorea sp. DA94
KEGG pathway rod00680
Organism: Rossellomorea sp. DA94 (Prokaryotes > Bacteria > Bacilli > Rossellomorea)
Genes are placed on KEGG's reference pathway by orthology. The organism may not use every step.
Only part of this genome's gene assignments is listed here.
Class: Metabolism > Energy metabolism

Formaldehyde assimilation, ribulose monophosphate pathway (module M00345, complete in this genome)
(1) D-Ribulose 5-phosphate + Formaldehyde <=> D-arabino-Hex-3-ulose 6-phosphate (R05338, EC 4.1.2.43). Catalysed by 3-hexulose-6-phosphate synthase: hxlA (P8596_20220).
(2) D-arabino-Hex-3-ulose 6-phosphate => D-Fructose 6-phosphate. Reaction R05339.
(3) D-Fructose 6-phosphate => D-Fructose 1,6-bisphosphate. ATP + D-Fructose 6-phosphate <=> ADP + D-Fructose 1,6-bisphosphate (R00756, EC 2.7.1.11). Catalysed by 6-phosphofructokinase 1: pfkA (P8596_17220).
(4) D-Fructose 1,6-bisphosphate <=> D-Glyceraldehyde 3-phosphate. Reaction R01068.

Further reactions
- Glycine => L-Serine. 5,10-Methylenetetrahydrofolate + Glycine + H2O <=> Tetrahydrofolate + L-Serine (R00945, EC 2.1.2.1). Catalysed by glycine hydroxymethyltransferase: glyA (P8596_22880).
- 2-Phospho-D-glycerate <=> Phosphoenolpyruvate. 2-Phospho-D-glycerate <=> Phosphoenolpyruvate + H2O (R00658, EC 4.2.1.11). Catalysed by enolase 1/2/3: eno (P8596_20805).
- Oxaloacetate => (S)-Malate. (S)-Malate + NAD+ <=> Oxaloacetate + NADH + H+ (R00342, EC 1.1.1.37). Catalysed by malate dehydrogenase: mdh (P8596_17185).
- Acetyl phosphate <=> Acetyl-CoA. Acetyl-CoA + Orthophosphate <=> CoA + Acetyl phosphate (R00230, EC 2.3.1.8). Catalysed by phosphate acetyltransferase: pta (P8596_23135).
- (2R)-3-Sulfolactate => 3-Sulfopyruvate. (2R)-3-Sulfolactate + NAD+ <=> 3-Sulfopyruvate + NADH + H+ (R07136, EC 1.1.1.37). Catalysed by malate dehydrogenase: mdh.
- D-Fructose 1,6-bisphosphate => D-Fructose 6-phosphate. D-Fructose 1,6-bisphosphate + H2O <=> D-Fructose 6-phosphate + Orthophosphate (R00762, EC 3.1.3.11). Catalysed by fructose-1,6-bisphosphatase II: glpX (P8596_22955).
- 3-Phosphonooxypyruvate => O-Phospho-L-serine. O-Phospho-L-serine + 2-Oxoglutarate <=> 3-Phosphonooxypyruvate + L-Glutamate (R04173, EC 2.6.1.52). Catalysed by phosphoserine aminotransferase: serC (P8596_21060).
- L-Serine => 5,10-Methylenetetrahydromethanopterin. L-Serine + 5,6,7,8-Tetrahydromethanopterin <=> 5,10-Methylenetetrahydromethanopterin + Glycine + H2O (R09099, EC 2.1.2.1). Catalysed by glycine hydroxymethyltransferase: glyA.
- 2-Phospho-D-glycerate <=> 3-Phospho-D-glycerate (R01518, EC 5.4.2.12). Catalysed by 2,3-bisphosphoglycerate-independent phosphoglycerate mutase: gpmI (P8596_20810).
- Formate => CO2. Formate + NAD+ <=> H+ + CO2 + NADH (R00519, EC 1.17.1.9). Catalysed by formate dehydrogenase major subunit: fdhF (P8596_18990).

Modules complete in this genome
- Formaldehyde assimilation, ribulose monophosphate pathway (M00345)
